Fatty acid biosynthesis in Acinetobacter haemolyticus TG21157
Subsystem of AGORA2 Acinetobacter haemolyticus TG21157, a genome-scale metabolic model of Acinetobacter haemolyticus TG21157, version 2.01. It holds 3 reactions and 4 genes.

reaction | equation | compartment | EC | gene rule | PMID
HOPC4OR: 3-Hydroxy-OPC4-CoA :NAD+ Oxidoreductase | 3-Hydroxy-OPC4-CoA + NAD+ <=> 3-Oxo-OPC4-CoA + H+ + NADH | cytosol | - | B795_RS0105445 or B795_RS0101265 or WP_008942337.1 or B795_RS0106005 | -
HOPC6OR: 3-Hydroxy-OPC6-CoA:NAD+ Oxidoreductase | 3-Hydroxy-OPC6-CoA + NAD+ <=> 3-Oxo-OPC6-CoA + H+ + NADH | cytosol | - | B795_RS0105445 or B795_RS0101265 or WP_008942337.1 or B795_RS0106005 | -
HOPC8OR: 3-Hydroxy-OPC8-CoA:NAD+ Oxidoreductase | 3-Hydroxy-OPC8-CoA + NAD+ <=> 3-Oxo-OPC8-CoA + H+ + NADH | cytosol | - | B795_RS0106005 or B795_RS0101265 or WP_008942337.1 or B795_RS0105445 | -